Folate biosynthesis in Rhodococcus equi 103S
Subsystem of KBase model GCF_000196695.1, a genome-scale metabolic model of Rhodococcus equi 103S. It holds 13 reactions and 9 genes.
The model file names no subsystems; reactions are grouped by the subsystem or pathway that their identifiers have in BiGG, VMH, KEGG or MetaCyc, so a group may be only a fragment of its pathway.

1. chorismate:L-glutamine aminotransferase, EC 2.6.1.85
   L-Glutamine + Chorismate <-> L-Glutamate + ADC  (cytosol)
   Genes: REQ_RS11680 or REQ_RS00115 or (REQ_RS11680 and REQ_RS05860)
   KEGG R01716

2. 7,8-dihydropteroate:L-glutamate ligase (ADP-forming), EC 6.3.2.12, 6.3.2.17
   ATP + L-Glutamate + Dihydropteroate -> ADP + Phosphate + H+ + Dihydrofolate  (cytosol)
   Genes: REQ_RS14650
   KEGG R02237

3. Tetrahydrofolate:L-glutamate gamma-ligase (ADP-forming), EC 6.3.2.17
   ATP + L-Glutamate + Tetrahydrofolate -> ADP + Phosphate + H+ + THF-L-glutamate  (cytosol)
   Genes: REQ_RS14650
   KEGG R00942

4. 4-amino-4-deoxychorismate pyruvate-lyase, EC 4.1.3.38
   ADC -> Pyruvate + H+ + ABEE  (cytosol)
   Genes: REQ_RS04140
   KEGG R05553

5. 2-amino-4-hydroxy-6-hydroxymethyl-7,8-dihydropteridine-diphosphate:4-aminobenzoate 2-amino-4-hydroxydihydropteridine-6-methenyltransferase, EC 2.5.1.15
   ABEE + 2-Amino-4-hydroxy-6-hydroxymethyl-7-8-dihydropteridinediphosphate -> PPi + H+ + Dihydropteroate  (cytosol)
   Genes: REQ_RS02860
   KEGG R03067

6. 2-amino-4-hydroxy-6-hydroxymethyl-7,8-dihydropteridine:4-aminobenzoate 2-amino-4-hydroxydihydropteridine-6-methenyltransferase, EC 2.5.1.15
   ABEE + 6-hydroxymethyl dihydropterin <-> H2O + Dihydropteroate  (cytosol)
   Genes: REQ_RS02860
   KEGG R03066

7. GTP 8,9-hydrolase, EC 3.5.4.16
   H2O + GTP -> Formamidopyrimidine nucleoside triphosphate  (cytosol)
   Genes: REQ_RS02855
   KEGG R00428

8. formamidopyrimidine nucleoside triphosphate amidohydrolase, EC 3.5.4.16
   H2O + Formamidopyrimidine nucleoside triphosphate <-> Formate + H+ + 2,5-Diaminopyrimidine nucleoside triphosphate  (cytosol)
   Genes: REQ_RS02855
   KEGG R05046

9. 2,5-Diaminopyrimidine nucleoside triphosphate mutase, EC 3.5.4.16
   2,5-Diaminopyrimidine nucleoside triphosphate <-> 2,5-Diamino-6-(5'-triphosphoryl-3',4'-trihydroxy-2'-oxopentyl)- amino-4-oxopyrimidine  (cytosol)
   Genes: REQ_RS02855
   KEGG R05048

10. 2-Amino-4-hydroxy-6-(erythro-1,2,3-trihydroxypropyl) dihydropteridine triphosphate hydrolase, EC 3.5.4.16
   2,5-Diamino-6-(5'-triphosphoryl-3',4'-trihydroxy-2'-oxopentyl)- amino-4-oxopyrimidine -> H2O + 7,8-Dihydroneopterin 3'-triphosphate  (cytosol)
   Genes: REQ_RS02855
   KEGG R04639

11. 2-Amino-4-hydroxy-6-(erythro-1,2,3-trihydroxypropyl) dihydropteridine triphosphate phosphohydrolase (alkaline optimum), EC 3.1.3.1
   3 H2O + 7,8-Dihydroneopterin 3'-triphosphate -> 3 Phosphate + 3 H+ + Dihydroneopterin  (cytosol)
   KEGG R04620

12. 2-amino-4-hydroxy-6-(D-erythro-1,2,3-trihydroxypropyl)-7,8-dihydropteridine glycolaldehyde-lyase, EC 4.1.2.25
   Dihydroneopterin <-> Glycolaldehyde + 6-hydroxymethyl dihydropterin  (cytosol)
   Genes: REQ_RS02865
   KEGG R03504

13. ATP:2-amino-4-hydroxy-6-hydroxymethyl-7,8-dihydropteridine 6'-pyrophosphotransferase, EC 2.7.6.3
   ATP + 6-hydroxymethyl dihydropterin <-> AMP + H+ + 2-Amino-4-hydroxy-6-hydroxymethyl-7-8-dihydropteridinediphosphate  (cytosol)
   Genes: REQ_RS02870
   KEGG R03503

Genes: REQ_RS02860, REQ_RS02865, REQ_RS02855, REQ_RS02870, REQ_RS04140, REQ_RS11680, REQ_RS00115, REQ_RS05860, REQ_RS14650